SRR9205560.asm1 (Gibbons-Lab/2021_microbiome_course_data): Aromatic Compound degradation
Organism: an organism or community that the file does not name
6 reactions and 3 genes.
The model file names no subsystems; reactions are grouped by the subsystem or pathway that their identifiers have in BiGG, VMH, KEGG or MetaCyc, so a group may be only a fragment of its pathway.

1. Benzoate CoA ligase (BCOALIG), EC 6.2.1.25
   ATP + Benzoate + CoA + 4 H+ -> AMP + Benzoyl-CoA + Diphosphate  (cytosol)
   Genes: k141_125_407

2. Benzoylsuccinyl-CoA thiolase (BSCT)
   CoA + 4 H+ + O-Succinylbenzoyl-CoA <-> Benzoyl-CoA + Succinyl-CoA  (cytosol)

3. Succinyl:benzoate CoA transferase (SUCBZT1)
   Benzoate + 4 H+ + Succinyl-CoA <-> Benzoyl-CoA + Succinate  (cytosol)
   Genes: k141_156_205

4. Succinyl:4-hydroxybenzoate CoA transferase (SUCBZT2)
   4-Hydroxybenzoate + Succinyl-CoA <-> 4 hydroxybenoyl CoA + Succinate  (cytosol)
   Genes: k141_156_205

5. 4-hydroxybenzoate--coenzyme A ligase (BCOALIG2), EC 6.2.1.27
   4-Hydroxybenzoate + ATP + CoA -> 4 hydroxybenoyl CoA + AMP + Diphosphate  (cytosol)
   Genes: k141_125_407

6. 2-[hydroxy(phenyl)methyl]-succinyl-CoA dehydrogenase (HMPSCD)
   (Hydroxymethylphenyl)succinyl-CoA + NAD+ <-> H+ + NADH + O-Succinylbenzoyl-CoA  (cytosol)
   Genes: k141_156_244